AGORA2 Staphylococcus aureus M1103: Alanine and aspartate metabolism
Organism: Staphylococcus aureus M1103
8 reactions and 8 genes.

1. L-alanine dehydrogenase (ALAD_L), EC 1.4.1.1
   L-alanine + H2O + NAD+ -> H+ + NADH + Ammonium + Pyruvate  (cytosol)
   Genes: 1158469.3.2193.peg or 1158469.3.2517.peg

2. Alanine Racemase (ALAR), EC 5.1.1.1
   L-alanine <-> D-alanine  (cytosol)
   Genes: 1158469.3.157.peg

3. D-alanine--D-alanine ligase (EC 6.3.2.4) (ALAALA)
   2 D-alanine + ATP -> ADP + D-Alanyl-D-alanine + H+ + phosphate  (cytosol)

4. Argininosuccinate Lyase (ARGSL), EC 4.3.2.1
   N(omega)-(L-Arginino)succinate <-> L-arginine + Fumarate  (cytosol)
   Genes: 1158469.3.1692_26.peg or 1158469.3.2715_25.peg

5. Argininosuccinate Synthase (ARGSS), EC 6.3.4.5
   L-aspartate + ATP + L-citrulline -> AMP + N(omega)-(L-Arginino)succinate + H+ + Diphosphate  (cytosol)
   Genes: 1158469.3.1693_23.peg

6. Asparagine Synthase (Glutamine-Hydrolysing) (ASNS1), EC 6.3.5.4
   L-aspartate + ATP + L-glutamine + H2O -> AMP + L-asparagine + L-glutamate + H+ + Diphosphate  (cytosol)

7. L-Asparagine Amidohydrolase / Cyanoamino Acid Metabolism / Nitrogen Metabolism Ec:3.5.1.1 Ec:3.5.1.38 (r0127)
   L-asparagine + H2O -> L-aspartate + Ammonium  (cytosol)
   Genes: 1158469.3.2232_15.peg

8. Aspartate Transaminase (ASPTA), EC 2.6.1.1
   2-Oxoglutarate + L-aspartate <-> L-glutamate + Oxaloacetate  (cytosol)
   Genes: 1158469.3.25.peg